nanno_CCMP537_ori (svooss/iSO1949_N_oceanica-GEM): Transport, glyoxysome
Organism: an organism or community that the file does not name
29 reactions and 15 genes.

reaction | equation | compartment | EC | gene rule | PMID
2-Phosphoglycolate transport via passive diffusion, glyoxysomal | 2-Phosphoglycolate [peroxisome] <=> 2-Phosphoglycolate [cytoplasm] | several | - | - | -
3-Phospho-D-glycerate transport, glycosome to cytosol | 3-Phospho-D-glycerate [peroxisome] <=> 3-Phospho-D-glycerate [cytoplasm] | several | - | - | -
Acetyl-CoA:CoA antiporter, glyoxysomal | Acetyl-CoA [cytoplasm] + CoA [peroxisome] <=> Acetyl-CoA [peroxisome] + CoA [cytoplasm] | several | - | NSV4U002376.m.18276 | -
Asparagine/H+ symporter, glyoxysomal | L-Asparagine [cytoplasm] + H+ [cytoplasm] <=> L-Asparagine [peroxisome] + 2 H+ [peroxisome] | several | - | evm.model.NODE_27540_length_154672_cov_24.370798.19 | -
Amino acid transporter (asp-L), glyoxysomal | L-Aspartate [peroxisome] + H+ [peroxisome] <=> L-Aspartate [cytoplasm] + H+ [cytoplasm] | several | - | evm.model.NODE_445_length_42922_cov_29.735987.7 or NSV4U002537.m.18508 or evm.model.NODE_445_length_42922_cov_29.735987.2 | -
citrate transport, glyoxysome | Citrate [cytoplasm] <=> Citrate [peroxisome] | several | - | - | -
CO2 peroxisomal transport | CO2 [cytoplasm] <=> CO2 [peroxisome] | several | - | - | -
CoA transport, glyxosyome | CoA [cytoplasm] + H+ [cytoplasm] <=> CoA [peroxisome] + H+ [peroxisome] | several | - | - | -
fatty acyl-CoA peroxisomal transport via ABC system (4:0) | ATP [cytoplasm] + Butanoyl-CoA [peroxisome] + H2O [cytoplasm] => ADP [cytoplasm] + Butanoyl-CoA [cytoplasm] + H+ [cytoplasm] + Phosphate [cytoplasm] | several | - | - | -
glyoxylate transport, peroxisomal | Glyoxylate [cytoplasm] <=> Glyoxylate [peroxisome] | several | - | - | -
H2O transport, peroxisomal | H2O [cytoplasm] <=> H2O [peroxisome] | several | - | evm.model.NODE_12931_length_99673_cov_24.628796.8 or evm.model.NODE_18634_length_4640_cov_35.246338.1 | -
NADH transport, glyoxysome | H+ [cytoplasm] + NADH [cytoplasm] <=> H+ [peroxisome] + NADH [peroxisome] | several | - | - | -
nad transport, glycosomal | NAD+ [peroxisome] <=> NAD+ [cytoplasm] | several | - | - | -
Ammonium transporter, glyoxysomal | Ammonium [cytoplasm] <=> Ammonium [peroxisome] | several | - | evm.model.NODE_5244_length_44178_cov_44.450089.3 | -
O2 transport glycosome | O2 [cytoplasm] <=> O2 [peroxisome] | several | - | - | -
phosphate peroxisomal transport via proton symport | H+ [cytoplasm] + Phosphate [cytoplasm] <=> H+ [peroxisome] + Phosphate [peroxisome] | several | - | evm.model.NODE_4332_length_12027_cov_33.387047.2 or NSV4U002269.m.18094 or evm.model.NODE_2550_length_17331_cov_34.594772.2 or NSV4U007079.m.25161 or NSV4U007684.m.25932 | -
10-Formyltetrahydrofolate glyoxysomal transport via diffusion | 10-Formyltetrahydrofolate [cytoplasm] <=> 10-Formyltetrahydrofolate [peroxisome] | several | - | - | -
Acetoacetate transport via diffusion, glyoxysome | Acetoacetate [cytoplasm] <=> Acetoacetate [peroxisome] | several | - | - | -
acetaldehyde transport via diffusion, glyoxysome | Acetaldehyde [cytoplasm] <=> Acetaldehyde [peroxisome] | several | - | - | -
Amino acid transporter (ala-L), glyoxysomal | L-Alanine [cytoplasm] + H+ [cytoplasm] <=> L-Alanine [peroxisome] + H+ [peroxisome] | several | - | evm.model.NODE_234_length_29190_cov_25.080542.10 or evm.model.NODE_4860_length_33993_cov_30.955933.5 | -
ethanol transport via diffusion, glyoxysome | Ethanol [cytoplasm] <=> Ethanol [peroxisome] | several | - | - | -
FADH2 transport, glyoxysome | FADH2 [cytoplasm] <=> FADH2 [peroxisome] | several | - | - | -
FAD transport by free diffusion, glyoxysome | FAD [cytoplasm] <=> FAD [peroxisome] | several | - | - | -
glycolate transport, glyoxysome | Glycolate [cytoplasm] <=> Glycolate [peroxisome] | several | - | - | -
Amino acid transporter (gly), glyoxysomal | Glycine [cytoplasm] + H+ [cytoplasm] <=> Glycine [peroxisome] + H+ [peroxisome] | several | - | evm.model.NODE_234_length_29190_cov_25.080542.10 or evm.model.NODE_4860_length_33993_cov_30.955933.5 | -
hydrogen peroxide transport via diffusion, glyoxysome | Hydrogen peroxide [cytoplasm] <=> Hydrogen peroxide [peroxisome] | several | - | - | -
NADPH transport, glyoxysome | NADPH [cytoplasm] <=> NADPH [peroxisome] | several | - | - | -
NADP transport, glyoxysome | NADP+ [cytoplasm] <=> NADP+ [peroxisome] | several | - | - | -
5,10-Methenyltetrahydrofolate uptake carrier, glyoxysome | H+ [peroxisome] + 5,10-Methenyltetrahydrofolate [peroxisome] <=> 5,10-Methenyltetrahydrofolate [cytoplasm] | several | - | - | -